DNA replication - Campylobacter fetus subsp. venerealis 97/608
KEGG pathway cfx03030
Organism: Campylobacter fetus subsp. venerealis 97/608 (Prokaryotes > Bacteria > Campylobacterota > Campylobacter)
Projected from a reference pathway through KEGG orthologs, so not all of it need apply to this organism.
Class: Genetic Information Processing > Replication and repair

Genes
dnaQ (CFV97608_0927): DNA polymerase III, epsilon subunit [K02342; EC 2.7.7.7]
dnaE (CFV97608_1391): DNA polymerase III, alpha subunit [K02337; EC 2.7.7.7]
dnaX (CFV97608_1561): DNA polymerase III, gamma and tau subunits [K02343; EC 2.7.7.7]
holB (CFV97608_1166): DNA polymerase III, delta prime subunit [K02341; EC 2.7.7.7]
holA (CFV97608_1182): DNA polymerase III, delta subunit [K02340; EC 2.7.7.7]
dnaN (CFV97608_0002): DNA polymerase III, beta subunit [K02338; EC 2.7.7.7]
dnaB (CFV97608_1040): replicative DNA helicase [K02314; EC 5.6.2.3]
dnaG (CFV97608_1868): DNA primase [K02316; EC 2.7.7.101]
CFV97608_a0022: hypothetical protein [K02316; EC 2.7.7.101]
ssb (CFV97608_1184): single-strand DNA binding protein [K03111]
CFV97608_a0020: single-stranded DNA binding protein [K03111]
CFV97608_1884: single-stranded DNA-binding protein [K03111]
rnhA (CFV97608_1866): ribonuclease HI [K03469; EC 3.1.26.4]
rnhB (CFV97608_0015): ribonuclease HII [K03470; EC 3.1.26.4]
ligA (CFV97608_1164): DNA ligase, NAD-dependent [K01972; EC 6.5.1.2]
